Organism: Escherichia coli K-12 MG1655
Source: ECMDB

## Reactions of these enzymes among the pathway's metabolites
1. Dihydroxyacetone phosphate + Hydrogen Ion + NADPH => NADP + Glycerol 3-phosphate; enzyme: Glycerol-3-phosphate dehydrogenase [NAD(P)+] (gpsA)
2. DG(19:1(9Z)/18:1(9Z)/0:0) + Hydrogen Ion + Cytidine triphosphate => Pyrophosphate + CDP-DG(19:1(9Z)/18:1(9Z)); enzyme: Phosphatidate cytidylyltransferase (cdsA)
3. CDP-DG(19:1(9Z)/18:1(9Z)) + Glycerol 3-phosphate => Hydrogen Ion + Cytidine monophosphate + PGP(18:1(9Z)/18:1(9Z)); enzyme: CDP-diacylglycerol--glycerol-3-phosphate 3-phosphatidyltransferase (pgsA)

## Proteins
1-acyl-sn-glycerol-3-phosphate acyltransferase (plsC, b3018, P26647); Acyl carrier protein (acpP, b1094, P0A6A8); CDP-diacylglycerol--glycerol-3-phosphate 3-phosphatidyltransferase (pgsA, b1912, P0ABF8); CDP-diacylglycerol--serine O-phosphatidyltransferase (pssA, b2585, P23830); Cardiolipin synthase C (clsC, b1046, P75919); Glycerol-3-phosphate acyltransferase (plsB, b4041, P0A7A7); Glycerol-3-phosphate dehydrogenase [NAD(P)+] (gpsA, b3608, P0A6S7); Phosphatidate cytidylyltransferase (cdsA, b0175, P0ABG1)

## Metabolites
CDP-DG(19:1(9Z)/18:1(9Z)); CL(18:1(9Z)/15:0cyclo/14:0/15:0cyclo); Coenzyme A; Cytidine monophosphate; Cytidine triphosphate; DG(19:1(9Z)/18:1(9Z)/0:0); Dihydroxyacetone phosphate; Ethanolamine; Glycerol 3-phosphate; Hydrogen ion; L-Serine; LPA(18:1(9Z)/0:0); NADP; NADPH; Octadecenoyl-CoA (N-C18:1CoA); PE(15:0/15:0); PG(18:1(9Z)/14:0(3-OH)); PGP(18:1(9Z)/18:1(9Z)); PS(19:iso/18:1(9Z)); Pyrophosphate; Stearoyl-CoA

Pathway: phospholipid biosynthesis (CL(18:1(9Z)/15:0cyclo/14:0/15:0cyclo)) (PW001507)